Steroid biosynthesis in Calothrix sp. PCC 7507
Subsystem of Path2Models BMID000000142188, a genome-scale metabolic model of Calothrix sp. PCC 7507. It holds 2 reactions and 1 gene.
The model assigns no subsystems; reactions are grouped by the KEGG pathway of their KEGG reaction, so a group may be only a fragment of its pathway. Arrows are two-way because the pipeline did not curate directions.

1. farnesyl-diphosphate:farnesyl-diphosphate farnesyltransferase (MNXR59177_i), EC 2.5.1.-, 2.5.1.103, 2.5.1.21, 2.5.1.96
   2 Farnesyl diphosphate ⇌ diphosphate(3-) + presqualene diphosphate  (intracellular)
   Genes: Cal7507_4175
   KEGG R00702

2. presqualene-diphosphate diphosphate-lyase (reducing, squalene-forming) (MNXR8602_i), EC 1.3.1.-, 1.3.1.96, 2.5.1.21
   H(+) + presqualene diphosphate + NADPH ⇌ diphosphate(3-) + squalene + NADP(+)  (intracellular)
   Genes: Cal7507_4175
   KEGG R02872